One subsystem of AGORA 1.03 Lactobacillus brevis ATCC 367, a genome-scale metabolic model of Lactobacillus brevis ATCC 367: 3 reactions and 1 gene.

reaction | equation | compartment | EC | gene rule | PMID
Myo-Inositol 1-Phosphatase | H2O + 1D-myo-inositol 1-phosphate(2-) => myo-inositol + phosphate | cytosol | 3.1.3.25 | 387344.13.peg.1330 | -
Myo-Inositol 3-Phosphatase | H2O + 1D-myo-inositol 3-phosphate(2-) => myo-inositol + phosphate | cytosol | 3.1.3.25 | 387344.13.peg.1330 | -
Myo-Inositol 4-Phosphatase | H2O + 1D-myo-inositol 4-phosphate(2-) => myo-inositol + phosphate | cytosol | 3.1.3.25 | 387344.13.peg.1330 | -

Subsystem: Inositol phosphate metabolism